Butanoate metabolism - Francisella philomiragia subsp. philomiragia ATCC 25015 O#319L
KEGG pathway fpt00650
Organism: Francisella philomiragia subsp. philomiragia ATCC 25015 O#319L (Prokaryotes > Bacteria > other Gammaproteobacteria > Francisella)
Genes are placed on KEGG's reference pathway by orthology. The organism may not use every step.
Class: Metabolism > Carbohydrate metabolism

[GABA (gamma-Aminobutyrate) shunt (module M00027, partly present)]
1. L-Glutamate => 4-Aminobutanoate. L-Glutamate <=> 4-Aminobutanoate + CO2 (R00261, EC 4.1.1.15). Catalysed by glutamate decarboxylase: BZ13_1128.
2. 4-Aminobutanoate <=> Succinate semialdehyde. Reaction R01648 or R10178. No gene is listed for this step.
3. Succinate semialdehyde => Succinate. Succinate semialdehyde + NAD+ + H2O <=> Succinate + NADH + H+ (R00713, EC 1.2.1.16). Catalysed by succinate-semialdehyde dehydrogenase / glutarate-semialdehyde dehydrogenase: BZ13_1328. Alternatively: Succinate semialdehyde + NADP+ + H2O <=> Succinate + NADPH + H+ (R00714, EC 1.2.1.16, 1.2.1.79). Catalysed by succinate-semialdehyde dehydrogenase / glutarate-semialdehyde dehydrogenase: BZ13_1328.

[Further reactions]
  Acetoacetate => Acetone. Acetoacetate <=> Acetone + CO2 (R01366, EC 4.1.1.4). Catalysed by acetoacetate decarboxylase: BZ13_182.
  Succinate <=> Fumarate. Quinone + Succinate <=> Hydroquinone + Fumarate (R02164, EC 1.3.5.1). Catalysed by succinate dehydrogenase flavoprotein subunit: sdhA (BZ13_1058); succinate dehydrogenase iron-sulfur subunit: BZ13_1057; succinate dehydrogenase cytochrome b subunit: sdhC (BZ13_1060); succinate dehydrogenase membrane anchor subunit: sdhD (BZ13_1059).
  Pyruvate => (S)-2-Acetolactate. (S)-2-Acetolactate + CO2 <=> 2 Pyruvate (R00226, EC 2.2.1.6). Catalysed by acetolactate synthase I/II/III large subunit: ilvB (BZ13_438); acetolactate synthase I/III small subunit: BZ13_437.
  (S)-3-Hydroxybutanoyl-CoA <=> Acetoacetyl-CoA. (S)-3-Hydroxybutanoyl-CoA + NAD+ <=> Acetoacetyl-CoA + NADH + H+ (R01975, EC 1.1.1.35). Catalysed by 3-hydroxyacyl-CoA dehydrogenase: BZ13_767.
